Purine metabolism in an organism or community that the file does not name
Subsystem of AAA027L06_SEED_model (joshamilton/Hamilton_acI_2017), a genome-scale metabolic model of an organism or community that the file does not name. It holds 32 reactions and 14 genes.
The model file names no subsystems; reactions are grouped by the subsystem or pathway that their identifiers have in BiGG, VMH, KEGG or MetaCyc, so a group may be only a fragment of its pathway.

- Deoxyadenosine + H+ + H2O → NH3 + Deoxyinosine in the cytosol_0. Deoxyadenosine aminohydrolase (EC 3.5.4.4), encoded by AAA027L06_CDS_1202.
- H+ + Deoxyinosine + Phosphate ⇌ HYXN + deoxyribose-1-phosphate in the cytosol_0. Deoxyinosine:orthophosphate ribosyltransferase (EC 2.4.2.4), encoded by AAA027L06_CDS_1207.
- HYXN + PRPP → IMP + PPi in the cytosol_0. IMP:pyrophosphate phosphoribosyltransferase (EC 2.4.2.8), encoded by AAA027L06_CDS_1348.
- IMP + H2O + NAD ⇌ H+ + XMP + NADH in the cytosol_0. IMP:NAD+ oxidoreductase (EC 1.1.1.205), encoded by AAA027L06_CDS_1338.
- IMP + L-Aspartate + GTP → 2 H+ + Phosphate + Adenylosuccinate + GDP in the cytosol_0. IMP:L-aspartate ligase (GDP-forming) (EC 6.3.4.4), encoded by AAA027L06_CDS_1612.
- Adenylosuccinate ⇌ AMP + Fumarate in the cytosol_0. N6-(1,2-Dicarboxyethyl)AMP AMP-lyase (EC 4.3.2.2), encoded by AAA027L06_CDS_1611.
- SAICAR ⇌ AICAR + Fumarate in the cytosol_0. 1-(5'-Phosphoribosyl)-5-amino-4-(N-succinocarboxamide)-imidazole (EC 4.3.2.2), encoded by AAA027L06_CDS_1611.
- Inosine + H+ + Phosphate ⇌ Ribose 1-phosphate + HYXN in the cytosol_0. inosine:orthophosphate ribosyltransferase (EC 2.4.2.15), encoded by AAA027L06_CDS_1207.
- H+ + Xanthosine + Phosphate ⇌ Ribose 1-phosphate + XAN in the cytosol_0. Xanthosine:orthophosphate ribosyltransferase (EC 2.4.2.1), encoded by AAA027L06_CDS_1207.
- XAN + PRPP → XMP + PPi in the cytosol_0. XMP:pyrophosphate phosphoribosyltransferase (EC 2.4.2.22), encoded by AAA027L06_CDS_1348.
- H+ + Adenosine + Phosphate ⇌ Ribose 1-phosphate + Adenine in the cytosol_0. Adenosine:orthophosphate ribosyltransferase (EC 2.4.2.1), encoded by AAA027L06_CDS_1207.
- Adenine + PRPP → AMP + PPi in the cytosol_0. AMP:pyrophosphate phosphoribosyltransferase (EC 2.4.2.7), encoded by AAA027L06_CDS_1298.
- Deoxyadenosine + H+ + Phosphate ⇌ Adenine + deoxyribose-1-phosphate in the cytosol_0. Deoxyadenosine:orthophosphate ribosyltransferase (EC 2.4.2.4), encoded by AAA027L06_CDS_1207.
- H+ + Phosphate + Deoxyguanosine ⇌ Guanine + deoxyribose-1-phosphate in the cytosol_0. Deoxyguanosine:orthophosphate ribosyltransferase (EC 2.4.2.4), encoded by AAA027L06_CDS_1207.
- Guanine + PRPP → GMP + PPi in the cytosol_0. GMP:pyrophosphate phosphoribosyltransferase (EC 2.4.2.7), encoded by AAA027L06_CDS_1348.
- ATP + GMP ⇌ ADP + GDP in the cytosol_0. ATP:(d)GMP phosphotransferase (EC 2.7.4.8), encoded by AAA027L06_CDS_2447.
- H+ + Phosphate + Guanosine ⇌ Ribose 1-phosphate + Guanine in the cytosol_0. guanosine:orthophosphate ribosyltransferase (EC 2.4.2.15), encoded by AAA027L06_CDS_1207.
- ATP + GTP ⇌ AMP + Guanosine 5'-triphosphate,3'-diphosphate in the cytosol_0. ATP:GTP 3'-pyrophosphotransferase (EC 2.7.6.5), encoded by AAA027L06_CDS_2422.
- dAMP + ATP ⇌ dADP + ADP in the cytosol_0. ATP:AMP phosphotransferase (EC 2.7.4.3), encoded by AAA027L06_CDS_1733.
- ATP + dADP ⇌ dATP + ADP in the cytosol_0. ATP:nucleoside-diphosphate phosphatransferase (EC 2.7.4.6), encoded by AAA027L06_CDS_1413.
- ATP + Adenosine ⇌ AMP + ADP in the cytosol_0. ATP:adenosine 5'-phosphotransferase (EC 2.7.1.20), encoded by AAA027L06_CDS_2365.
- H+ + H2O + Adenosine → Inosine + NH3 in the cytosol_0. Adenosine aminohydrolase (EC 3.5.4.4), encoded by AAA027L06_CDS_1202.
- ATP + IDP ⇌ ITP + ADP in the cytosol_0. ATP:nucleoside-diphosphate phosphatransferase (EC 2.7.4.6), encoded by AAA027L06_CDS_1413.
- AMP + ATP ⇌ 2 ADP in the cytosol_0. ATP:AMP phosphotransferase (EC 2.7.4.3), encoded by AAA027L06_CDS_1733.
- 5'-Phosphoribosyl-4-carboxy-5-aminoimidazole + H+ → CO2 + AIR in the cytosol_0. 1-(5-Phospho-D-ribosyl)-5-amino-4-imidazolecarboxylate carboxy-lyase (EC 4.1.1.21), encoded by AAA027L06_CDS_1209.
- dGMP + ATP ⇌ dGDP + ADP in the cytosol_0. ATP:(d)GMP phosphotransferase (EC 2.7.4.8), encoded by AAA027L06_CDS_2447.
- ATP + dGDP ⇌ dGTP + ADP in the cytosol_0. ATP:nucleoside-diphosphate phosphatransferase (EC 2.7.4.6), encoded by AAA027L06_CDS_1413.
- dGTP + H2O ⇌ H+ + Deoxyguanosine + Triphosphate in the cytosol_0. dGTP triphosphohydrolase (EC 3.1.5.1), encoded by AAA027L06_CDS_1697.
- ATP + GDP ⇌ GTP + ADP in the cytosol_0. ATP:nucleoside-diphosphate phosphatransferase (EC 2.7.4.6), encoded by AAA027L06_CDS_1413.
- ATP + H2O → H+ + Phosphate + ADP in the cytosol_0. ATP phosphohydrolase (protein-secreting) (EC 3.6.3.50), encoded by unknown gene.
- H+ + 5-Hydroxy-2-oxo-4-ureido-2,5-dihydro-1H-imidazole-5-carboxylate → CO2 + (R)-Allantoin in the cytosol_0. rxn04457, encoded by unknown gene.
- H+ + 5-Hydroxy-2-oxo-4-ureido-2,5-dihydro-1H-imidazole-5-carboxylate → Allantoin + CO2 in the cytosol_0. rxn04456 (EC 4.1.1.-), encoded by unknown gene.

Genes: AAA027L06_CDS_1207, AAA027L06_CDS_1202, AAA027L06_CDS_1348, AAA027L06_CDS_1413, AAA027L06_CDS_2422, AAA027L06_CDS_1733, AAA027L06_CDS_2365, AAA027L06_CDS_2447, AAA027L06_CDS_1611, AAA027L06_CDS_1338, AAA027L06_CDS_1209, AAA027L06_CDS_1298, AAA027L06_CDS_1612, AAA027L06_CDS_1697